eciML1515-isozyme (HanhanXioyoge/ECOMAP): Reactions with no subsystem (part 1 of 5)
Organism: Escherichia coli str. K-12 substr. MG1655
831 reactions and 358 genes.

1. 2 deoxyglucose 6 phosphatase, EC 3.1.3.68
   2 Deoxy D glucose 6 phosphate + H2O + 0.589444 prot_pool -> 2 Deoxy D glucose + Phosphate  (cytosol)
   Genes: yigL [b3826]

2. 2 deoxyglucose 6 phosphatase, EC 3.1.3.68
   2 Deoxy D glucose 6 phosphate + H2O + 0.0928684 prot_pool -> 2 Deoxy D glucose + Phosphate  (cytosol)
   Genes: hxpB [b1727]

3. 2 deoxyglucose 6 phosphatase, EC 3.1.3.68
   2 Deoxy D glucose 6 phosphate + H2O + 0.491624 prot_pool -> 2 Deoxy D glucose + Phosphate  (cytosol)
   Genes: hxpA [b2293]

4. 2 deoxyglucose 6 phosphatase, EC 3.1.3.68
   2 Deoxy D glucose 6 phosphate + H2O + 0.6748 prot_pool -> 2 Deoxy D glucose + Phosphate  (cytosol)
   Genes: cof [b0446]

5. 2-Methyl-4-amino-5-hydroxymethylpyrimidine diphosphatase
   2-Methyl-4-amino-5-hydroxymethylpyrimidine diphosphate + H2O + 0.785791 prot_pool -> 4-Amino-2-methyl-5-phosphomethylpyrimidine + H+ + Phosphate  (cytosol)
   Genes: cof [b0446]

6. 2-Methyl-4-amino-5-hydroxymethylpyrimidine diphosphatase
   2-Methyl-4-amino-5-hydroxymethylpyrimidine diphosphate + H2O + 9.17087 prot_pool -> 4-Amino-2-methyl-5-phosphomethylpyrimidine + H+ + Phosphate  (cytosol)
   Genes: nudJ [b1134]

7. 3-hydroxyacyl-[acyl-carrier-protein] dehydratase (n-C10:0), EC 2.3.1.85, 4.2.1.58, 4.2.1.60, 2.3.1.86, 4.2.1.61, 4.2.1.59, 2.3.1.-
   (R)-3-Hydroxydecanoyl-[acyl-carrier protein] + 0.0721804 prot_pool -> H2O + Trans-Dec-2-enoyl-[acyl-carrier protein]  (cytosol)
   Genes: fabA [b0954]

8. 3-hydroxyacyl-[acyl-carrier-protein] dehydratase (n-C10:0), EC 2.3.1.85, 4.2.1.58, 4.2.1.60, 2.3.1.86, 4.2.1.61, 4.2.1.59, 2.3.1.-
   (R)-3-Hydroxydecanoyl-[acyl-carrier protein] + 0.0648135 prot_pool -> H2O + Trans-Dec-2-enoyl-[acyl-carrier protein]  (cytosol)
   Genes: fabZ [b0180]

9. 3-hydroxyacyl-[acyl-carrier-protein] dehydratase (n-C12:0), EC 2.3.1.85, 4.2.1.58, 4.2.1.60, 2.3.1.86, 4.2.1.61, 4.2.1.59, 2.3.1.-
   (R)-3-Hydroxydodecanoyl-[acyl-carrier protein] + 0.0648135 prot_pool -> H2O + Trans-Dodec-2-enoyl-[acyl-carrier protein]  (cytosol)
   Genes: fabZ [b0180]

10. 3-hydroxyacyl-[acyl-carrier-protein] dehydratase (n-C12:0), EC 2.3.1.85, 4.2.1.58, 4.2.1.60, 2.3.1.86, 4.2.1.61, 4.2.1.59, 2.3.1.-
   (R)-3-Hydroxydodecanoyl-[acyl-carrier protein] + 0.0721804 prot_pool -> H2O + Trans-Dodec-2-enoyl-[acyl-carrier protein]  (cytosol)
   Genes: fabA [b0954]

11. 3-hydroxyacyl-[acyl-carrier-protein] dehydratase (n-C12:1), EC 4.2.1.61
   (R)-3-hydroxy-cis-dodec-5-enoyl-[acyl-carrier protein] + 0.392201 prot_pool -> H2O + Trans-3-cis-5-dodecenoyl-[acyl-carrier protein]  (cytosol)
   Genes: fabA [b0954]

12. 3-hydroxyacyl-[acyl-carrier-protein] dehydratase (n-C12:1), EC 4.2.1.61
   (R)-3-hydroxy-cis-dodec-5-enoyl-[acyl-carrier protein] + 0.758304 prot_pool -> H2O + Trans-3-cis-5-dodecenoyl-[acyl-carrier protein]  (cytosol)
   Genes: fabZ [b0180]

13. 3-hydroxyacyl-[acyl-carrier-protein] dehydratase (n-C14:0), EC 2.3.1.85, 2.3.1.86, 4.2.1.61, 4.2.1.59, 2.3.1.-
   (R)-3-Hydroxytetradecanoyl-[acyl-carrier protein] + 0.0721804 prot_pool -> H2O + Trans-Tetradec-2-enoyl-[acyl-carrier protein]  (cytosol)
   Genes: fabA [b0954]

14. 3-hydroxyacyl-[acyl-carrier-protein] dehydratase (n-C14:0), EC 2.3.1.85, 2.3.1.86, 4.2.1.61, 4.2.1.59, 2.3.1.-
   (R)-3-Hydroxytetradecanoyl-[acyl-carrier protein] + 0.0648135 prot_pool -> H2O + Trans-Tetradec-2-enoyl-[acyl-carrier protein]  (cytosol)
   Genes: fabZ [b0180]

15. 3-hydroxyacyl-[acyl-carrier-protein] dehydratase (n-C14:1), EC 4.2.1.61
   (R)-3-hydroxy-cis-myristol-7-eoyl-[acyl-carrier protein] + 0.00272731 prot_pool -> H2O + Trans-3-cis-7-myristoleoyl-[acyl-carrier protein]  (cytosol)
   Genes: fabA [b0954]

16. 3-hydroxyacyl-[acyl-carrier-protein] dehydratase (n-C14:1), EC 4.2.1.61
   (R)-3-hydroxy-cis-myristol-7-eoyl-[acyl-carrier protein] + 0.00244896 prot_pool -> H2O + Trans-3-cis-7-myristoleoyl-[acyl-carrier protein]  (cytosol)
   Genes: fabZ [b0180]

17. 3-hydroxyacyl-[acyl-carrier-protein] dehydratase (n-C16:0), EC 2.3.1.85, 2.3.1.86, 4.2.1.61, 4.2.1.59, 2.3.1.-
   R-3-hydroxypalmitoyl-[acyl-carrier protein] + 0.0721804 prot_pool -> H2O + Trans-Hexadec-2-enoyl-[acyl-carrier protein]  (cytosol)
   Genes: fabA [b0954]

18. 3-hydroxyacyl-[acyl-carrier-protein] dehydratase (n-C16:0), EC 2.3.1.85, 2.3.1.86, 4.2.1.61, 4.2.1.59, 2.3.1.-
   R-3-hydroxypalmitoyl-[acyl-carrier protein] + 0.0648135 prot_pool -> H2O + Trans-Hexadec-2-enoyl-[acyl-carrier protein]  (cytosol)
   Genes: fabZ [b0180]

19. 3-hydroxyacyl-[acyl-carrier-protein] dehydratase (n-C16:1), EC 4.2.1.61
   (R)-3-hydroxy-cis-palm-9-eoyl-[acyl-carrier protein] + 0.372008 prot_pool -> H2O + Trans-3-cis-9-palmitoleoyl-[acyl-carrier protein]  (cytosol)
   Genes: fabA [b0954]

20. 3-hydroxyacyl-[acyl-carrier-protein] dehydratase (n-C16:1), EC 4.2.1.61
   (R)-3-hydroxy-cis-palm-9-eoyl-[acyl-carrier protein] + 0.766995 prot_pool -> H2O + Trans-3-cis-9-palmitoleoyl-[acyl-carrier protein]  (cytosol)
   Genes: fabZ [b0180]

21. 3-hydroxyacyl-[acyl-carrier-protein] dehydratase (n-C18:0), EC 4.2.1.61, 4.2.1.-, 2.3.1.-
   (R)-3-Hydroxyoctadecanoyl-[acyl-carrier protein] + 0.665807 prot_pool -> H2O + Trans-octadec-2-enoyl-[acyl-carrier protein]  (cytosol)
   Genes: fabA [b0954]

22. 3-hydroxyacyl-[acyl-carrier-protein] dehydratase (n-C18:0), EC 4.2.1.61, 4.2.1.-, 2.3.1.-
   (R)-3-Hydroxyoctadecanoyl-[acyl-carrier protein] + 2.25864 prot_pool -> H2O + Trans-octadec-2-enoyl-[acyl-carrier protein]  (cytosol)
   Genes: fabZ [b0180]

23. 3-hydroxyacyl-[acyl-carrier-protein] dehydratase (n-C18:1), EC 4.2.1.61
   (R)-3-hydroxy-cis-vacc-11-enoyl-[acyl-carrier protein] + 0.369256 prot_pool -> H2O + Trans-3-cis-11-vacceoyl-[acyl-carrier protein]  (cytosol)
   Genes: fabA [b0954]

24. 3-hydroxyacyl-[acyl-carrier-protein] dehydratase (n-C18:1), EC 4.2.1.61
   (R)-3-hydroxy-cis-vacc-11-enoyl-[acyl-carrier protein] + 0.811688 prot_pool -> H2O + Trans-3-cis-11-vacceoyl-[acyl-carrier protein]  (cytosol)
   Genes: fabZ [b0180]

25. 3-hydroxyacyl-[acyl-carrier-protein] dehydratase (n-C4:0), EC 4.2.1.58
   (3R)-3-Hydroxyacyl-[acyl-carrier protein] + 0.00272731 prot_pool -> But-2-enoyl-[acyl-carrier protein] + H2O  (cytosol)
   Genes: fabA [b0954]

26. 3-hydroxyacyl-[acyl-carrier-protein] dehydratase (n-C4:0), EC 4.2.1.58
   (3R)-3-Hydroxyacyl-[acyl-carrier protein] + 0.00244896 prot_pool -> But-2-enoyl-[acyl-carrier protein] + H2O  (cytosol)
   Genes: fabZ [b0180]

27. 3-hydroxyacyl-[acyl-carrier-protein] dehydratase (n-C6:0), EC 2.3.1.85, 4.2.1.58, 2.3.1.86, 4.2.1.59, 2.3.1.-
   (R)-3-Hydroxyhexanoyl-[acyl-carrier protein] + 0.0721804 prot_pool -> H2O + Trans-Hex-2-enoyl-[acyl-carrier protein]  (cytosol)
   Genes: fabA [b0954]

28. 3-hydroxyacyl-[acyl-carrier-protein] dehydratase (n-C6:0), EC 2.3.1.85, 4.2.1.58, 2.3.1.86, 4.2.1.59, 2.3.1.-
   (R)-3-Hydroxyhexanoyl-[acyl-carrier protein] + 0.0648135 prot_pool -> H2O + Trans-Hex-2-enoyl-[acyl-carrier protein]  (cytosol)
   Genes: fabZ [b0180]

29. 3-hydroxyacyl-[acyl-carrier-protein] dehydratase (n-C8:0), EC 2.3.1.85, 4.2.1.58, 2.3.1.86, 4.2.1.61, 4.2.1.59, 2.3.1.-
   (R)-3-Hydroxyoctanoyl-[acyl-carrier protein] + 0.0721804 prot_pool -> H2O + Trans-Oct-2-enoyl-[acyl-carrier protein]  (cytosol)
   Genes: fabA [b0954]

30. 3-hydroxyacyl-[acyl-carrier-protein] dehydratase (n-C8:0), EC 2.3.1.85, 4.2.1.58, 2.3.1.86, 4.2.1.61, 4.2.1.59, 2.3.1.-
   (R)-3-Hydroxyoctanoyl-[acyl-carrier protein] + 0.0648135 prot_pool -> H2O + Trans-Oct-2-enoyl-[acyl-carrier protein]  (cytosol)
   Genes: fabZ [b0180]

31. 3-oxoacyl-[acyl-carrier-protein] synthase (n-C10:0), EC 2.3.1.86
   H+ + Malonyl-[acyl-carrier protein] + Octanoyl-ACP (n-C8:0ACP) + 0.0986412 prot_pool -> 3-Oxodecanoyl-[acyl-carrier protein] + Acyl carrier protein + CO2  (cytosol)
   Genes: fabB [b2323]

32. 3-oxoacyl-[acyl-carrier-protein] synthase (n-C10:0), EC 2.3.1.86
   H+ + Malonyl-[acyl-carrier protein] + Octanoyl-ACP (n-C8:0ACP) + 0.0996435 prot_pool -> 3-Oxodecanoyl-[acyl-carrier protein] + Acyl carrier protein + CO2  (cytosol)
   Genes: fabF [b1095]

33. 3-oxoacyl-[acyl-carrier-protein] synthase (n-C12:0), EC 2.3.1.86
   Decanoyl-ACP (n-C10:0ACP) + H+ + Malonyl-[acyl-carrier protein] + 0.0996435 prot_pool -> 3-Oxododecanoyl-[acyl-carrier protein] + Acyl carrier protein + CO2  (cytosol)
   Genes: fabF [b1095]

34. 3-oxoacyl-[acyl-carrier-protein] synthase (n-C12:0), EC 2.3.1.86
   Decanoyl-ACP (n-C10:0ACP) + H+ + Malonyl-[acyl-carrier protein] + 0.0986412 prot_pool -> 3-Oxododecanoyl-[acyl-carrier protein] + Acyl carrier protein + CO2  (cytosol)
   Genes: fabB [b2323]

35. 3-oxoacyl-[acyl-carrier-protein] synthase (n-C14:0), EC 2.3.1.86
   Dodecanoyl-ACP (n-C12:0ACP) + H+ + Malonyl-[acyl-carrier protein] + 0.0986412 prot_pool -> 3-Oxotetradecanoyl-[acyl-carrier protein] + Acyl carrier protein + CO2  (cytosol)
   Genes: fabB [b2323]

36. 3-oxoacyl-[acyl-carrier-protein] synthase (n-C14:0), EC 2.3.1.86
   Dodecanoyl-ACP (n-C12:0ACP) + H+ + Malonyl-[acyl-carrier protein] + 0.0996435 prot_pool -> 3-Oxotetradecanoyl-[acyl-carrier protein] + Acyl carrier protein + CO2  (cytosol)
   Genes: fabF [b1095]

37. 3-oxoacyl-[acyl-carrier-protein] synthase (n-C16:0), EC 2.3.1.86
   H+ + Malonyl-[acyl-carrier protein] + Myristoyl-ACP (n-C14:0ACP) + 0.0986412 prot_pool -> 3-Oxohexadecanoyl-[acyl-carrier protein] + Acyl carrier protein + CO2  (cytosol)
   Genes: fabB [b2323]

38. 3-oxoacyl-[acyl-carrier-protein] synthase (n-C16:0), EC 2.3.1.86
   H+ + Malonyl-[acyl-carrier protein] + Myristoyl-ACP (n-C14:0ACP) + 0.0996435 prot_pool -> 3-Oxohexadecanoyl-[acyl-carrier protein] + Acyl carrier protein + CO2  (cytosol)
   Genes: fabF [b1095]

39. 3-oxoacyl-[acyl-carrier-protein] synthase (n-C18:0), EC 2.3.1.41
   H+ + Malonyl-[acyl-carrier protein] + Palmitoyl-ACP (n-C16:0ACP) + 149.465 prot_pool -> 3-Oxooctadecanoyl-[acyl-carrier protein] + Acyl carrier protein + CO2  (cytosol)
   Genes: fabF [b1095]

40. 3-oxoacyl-[acyl-carrier-protein] synthase (n-C18:0), EC 2.3.1.41
   H+ + Malonyl-[acyl-carrier protein] + Palmitoyl-ACP (n-C16:0ACP) + 147.962 prot_pool -> 3-Oxooctadecanoyl-[acyl-carrier protein] + Acyl carrier protein + CO2  (cytosol)
   Genes: fabB [b2323]

41. 3-oxoacyl-[acyl-carrier-protein] synthase (n-C6:0), EC 2.3.1.86
   Butyryl-ACP (n-C4:0ACP) + H+ + Malonyl-[acyl-carrier protein] + 0.0996435 prot_pool -> 3-Oxohexanoyl-[acyl-carrier protein] + Acyl carrier protein + CO2  (cytosol)
   Genes: fabF [b1095]

42. 3-oxoacyl-[acyl-carrier-protein] synthase (n-C6:0), EC 2.3.1.86
   Butyryl-ACP (n-C4:0ACP) + H+ + Malonyl-[acyl-carrier protein] + 0.0986412 prot_pool -> 3-Oxohexanoyl-[acyl-carrier protein] + Acyl carrier protein + CO2  (cytosol)
   Genes: fabB [b2323]

43. 3-oxoacyl-[acyl-carrier-protein] synthase (n-C8:0), EC 2.3.1.86
   H+ + Hexanoyl-ACP (n-C6:0ACP) + Malonyl-[acyl-carrier protein] + 0.0986412 prot_pool -> 3-Oxooctanoyl-[acyl-carrier protein] + Acyl carrier protein + CO2  (cytosol)
   Genes: fabB [b2323]

44. 3-oxoacyl-[acyl-carrier-protein] synthase (n-C8:0), EC 2.3.1.86
   H+ + Hexanoyl-ACP (n-C6:0ACP) + Malonyl-[acyl-carrier protein] + 0.0996435 prot_pool -> 3-Oxooctanoyl-[acyl-carrier protein] + Acyl carrier protein + CO2  (cytosol)
   Genes: fabF [b1095]

45. Arbutin 6-phosphate glucohydrolase, EC 3.2.1.86
   Arbutin 6-phosphate + H2O + 0.0764444 prot_pool -> D-Glucose 6-phosphate + Hydroquinone  (cytosol)
   Genes: bglA [b2901]

46. Glucose-6-phosphate phosphatase, EC 3.1.3.9, 3.1.3.58
   D-Glucose 6-phosphate + H2O + 0.0761086 prot_pool -> D-Glucose + Phosphate  (cytosol)
   Genes: ybiV [b0822]

47. Glucose-6-phosphate phosphatase, EC 3.1.3.9, 3.1.3.58
   D-Glucose 6-phosphate + H2O + 0.589444 prot_pool -> D-Glucose + Phosphate  (cytosol)
   Genes: yigL [b3826]

48. Glucose-6-phosphate phosphatase, EC 3.1.3.9, 3.1.3.58
   D-Glucose 6-phosphate + H2O + 0.491624 prot_pool -> D-Glucose + Phosphate  (cytosol)
   Genes: hxpA [b2293]

49. Phosphoglucomutase (reversible), EC 5.4.2.2, 5.4.2.8, 5.4.2.5
   D-Glucose 6-phosphate + 0.0145031 prot_pool -> D-Glucose 1-phosphate  (cytosol)
   Genes: yqaB [b2690]

50. Glucose-1-phosphatase, EC 3.1.3.10
   D-Glucose 1-phosphate + H2O + 0.491624 prot_pool -> D-Glucose + Phosphate  (cytosol)
   Genes: hxpA [b2293]

51. Glucose-1-phosphatase, EC 3.1.3.10
   D-Glucose 1-phosphate + H2O + 0.0539696 prot_pool -> D-Glucose + Phosphate  (cytosol)
   Genes: yihX [b3885]

52. Glucose-1-phosphatase, EC 3.1.3.10
   D-Glucose 1-phosphate + H2O + 0.393135 prot_pool -> D-Glucose + Phosphate  (cytosol)
   Genes: yidA [b3697]

53. Glucose-1-phosphate thymidylyltransferase, EC 2.7.7.24
   DTTP + D-Glucose 1-phosphate + H+ + 0.294572 prot_pool -> DTDPglucose + Diphosphate  (cytosol)
   Genes: rfbA [b2039]

54. DTDPglucose 4,6-dehydratase, EC 4.2.1.46
   DTDPglucose + 2.25363 prot_pool -> DTDP-4-dehydro-6-deoxy-D-glucose + H2O  (cytosol)
   Genes: rffG [b3788]

55. DTDPglucose 4,6-dehydratase, EC 4.2.1.46
   DTDPglucose + 2.29921 prot_pool -> DTDP-4-dehydro-6-deoxy-D-glucose + H2O  (cytosol)
   Genes: rfbB [b2041]

56. Glucose-1-phosphate thymidylyltransferase, EC 2.7.7.24
   DTTP + D-Glucose 1-phosphate + H+ + 0.294933 prot_pool -> DTDPglucose + Diphosphate  (cytosol)
   Genes: rffH [b3789]

57. Phosphoglucomutase, EC 5.4.2.2, 5.4.2.8, 5.4.2.5
   D-Glucose 1-phosphate + 2.02534 prot_pool -> D-Glucose 6-phosphate  (cytosol)
   Genes: yqaB [b2690]

58. Phosphoglucomutase (reversible), EC 5.4.2.2, 5.4.2.8, 5.4.2.5
   D-Glucose 6-phosphate + 0.0407321 prot_pool -> D-Glucose 1-phosphate  (cytosol)
   Genes: pgm [b0688]

59. Phosphoglucomutase, EC 5.4.2.2, 5.4.2.8, 5.4.2.5
   D-Glucose 1-phosphate + 5.68821 prot_pool -> D-Glucose 6-phosphate  (cytosol)
   Genes: pgm [b0688]

60. Phosphoglucomutase (reversible), EC 5.4.2.2, 5.4.2.8, 5.4.2.5
   D-Glucose 6-phosphate + 13.0917 prot_pool -> D-Glucose 1-phosphate  (cytosol)
   Genes: ycjU [b1317]

61. Phosphoglucomutase, EC 5.4.2.2, 5.4.2.8, 5.4.2.5
   D-Glucose 1-phosphate + 2.29678 prot_pool -> D-Glucose 6-phosphate  (cytosol)
   Genes: ycjU [b1317]

62. Arbutin 6-phosphate glucohydrolase, EC 3.2.1.86
   Arbutin 6-phosphate + H2O + 0.0734065 prot_pool -> D-Glucose 6-phosphate + Hydroquinone  (cytosol)
   Genes: bglB [b3721]

63. Arbutin 6-phosphate glucohydrolase, EC 3.2.1.86
   Arbutin 6-phosphate + H2O + 0.0744753 prot_pool -> D-Glucose 6-phosphate + Hydroquinone  (cytosol)
   Genes: ascB [b2716]

64. Acid phosphatase (FMN), EC 3.1.3.102, 3.1.3.2
   FMN + H2O + 0.801478 prot_pool -> Phosphate + Riboflavin  (cytosol)
   Genes: yigB [b3812]

65. Flavin reductase, EC 1.5.1.41, 1.5.1.30
   H+ + Nicotinamide adenine dinucleotide phosphate - reduced + Riboflavin + 1.08798 prot_pool -> Nicotinamide adenine dinucleotide phosphate + Reduced riboflavin  (cytosol)
   Genes: fre [b3844]

66. Flavin reductase, EC 1.5.1.41, 1.5.1.30
   H+ + Nicotinamide adenine dinucleotide phosphate - reduced + Riboflavin + 32.5934 prot_pool -> Nicotinamide adenine dinucleotide phosphate + Reduced riboflavin  (cytosol)
   Genes: cysJ [b2764] and cysI [b2763]

67. Acid phosphatase (FMN), EC 3.1.3.102, 3.1.3.2
   FMN + H2O + 0.897488 prot_pool -> Phosphate + Riboflavin  (cytosol)
   Genes: cof [b0446]

68. Acid phosphatase (FMN), EC 3.1.3.102, 3.1.3.2
   FMN + H2O + 0.892317 prot_pool -> Phosphate + Riboflavin  (cytosol)
   Genes: ybjI [b0844]

69. Acyl-carrier protein synthase, EC 2.7.8.7
   Apoprotein + Coenzyme A + 2.93484 prot_pool -> Acyl carrier protein + H+ + Adenosine 3',5'-bisphosphate  (cytosol)
   Genes: acpS [b2563]

70. Acyl-carrier protein synthase, EC 2.7.8.7
   Apoprotein + Coenzyme A + 4.54637 prot_pool -> Acyl carrier protein + H+ + Adenosine 3',5'-bisphosphate  (cytosol)
   Genes: acpT [b3475]

71. 4-aminobenzoate synthase, EC 4.1.3.38
   4-amino-4-deoxychorismate + 2.55665 prot_pool -> 4-Aminobenzoate + H+ + Pyruvate  (cytosol)
   Genes: pabC [b1096]

72. 2-dehydro-3-deoxy-D-arabinonate Aldolase (reversible)
   Glycolaldehyde + Pyruvate + 2.18627 prot_pool -> 2-dehydro-3-deoxy-D-arabinonate  (cytosol)
   Genes: yjhH [b4298]

73. 2-dehydro-3-deoxy-D-arabinonate Aldolase
   2-dehydro-3-deoxy-D-arabinonate + 2.04784 prot_pool -> Glycolaldehyde + Pyruvate  (cytosol)
   Genes: yjhH [b4298]

74. 2-dehydro-3-deoxy-D-arabinonate Aldolase (reversible)
   Glycolaldehyde + Pyruvate + 0.338431 prot_pool -> 2-dehydro-3-deoxy-D-arabinonate  (cytosol)
   Genes: yagE [b0268]

75. 2-dehydro-3-deoxy-D-arabinonate Aldolase
   2-dehydro-3-deoxy-D-arabinonate + 0.338431 prot_pool -> Glycolaldehyde + Pyruvate  (cytosol)
   Genes: yagE [b0268]

76. 2-aceto-2-hydroxybutanoate synthase, EC 2.2.1.6
   2-Oxobutanoate + H+ + Pyruvate + 0.279918 prot_pool -> (S)-2-Aceto-2-hydroxybutanoate + CO2  (cytosol)
   Genes: ilvN [b3670] and ilvB [b3671]

77. 2-aceto-2-hydroxybutanoate synthase, EC 2.2.1.6
   2-Oxobutanoate + H+ + Pyruvate + 0.316749 prot_pool -> (S)-2-Aceto-2-hydroxybutanoate + CO2  (cytosol)
   Genes: ilvI [b0077] and ilvH [b0078]

78. Acetolactate synthase, EC 2.2.1.6
   H+ + 2 Pyruvate + 0.316749 prot_pool -> (S)-2-Acetolactate + CO2  (cytosol)
   Genes: ilvI [b0077] and ilvH [b0078]

79. Acetolactate synthase, EC 2.2.1.6
   H+ + 2 Pyruvate + 0.279918 prot_pool -> (S)-2-Acetolactate + CO2  (cytosol)
   Genes: ilvN [b3670] and ilvB [b3671]

80. L-alanine transaminase (reversible), EC 2.6.1.2
   L-Glutamate + Pyruvate + 0.0929677 prot_pool -> 2-Oxoglutarate + L-Alanine  (cytosol)
   Genes: alaA [b2290]

81. 4-aminobutyrate transaminase, EC 2.6.1.19
   4-Aminobutanoate + 2-Oxoglutarate + 0.268255 prot_pool -> L-Glutamate + Succinic semialdehyde  (cytosol)
   Genes: gabT [b2662]

82. Acetylornithine transaminase (reversible), EC 2.6.1.11
   N-Acetyl-L-glutamate 5-semialdehyde + L-Glutamate + 7.82527 prot_pool -> N2-Acetyl-L-ornithine + 2-Oxoglutarate  (cytosol)
   Genes: astC [b1748]

83. Acetylornithine transaminase, EC 2.6.1.11
   N2-Acetyl-L-ornithine + 2-Oxoglutarate + 7.82527 prot_pool -> N-Acetyl-L-glutamate 5-semialdehyde + L-Glutamate  (cytosol)
   Genes: astC [b1748]

84. Acetylornithine transaminase (reversible), EC 2.6.1.11
   N-Acetyl-L-glutamate 5-semialdehyde + L-Glutamate + 7.84355 prot_pool -> N2-Acetyl-L-ornithine + 2-Oxoglutarate  (cytosol)
   Genes: argD [b3359]

85. Acetylornithine transaminase, EC 2.6.1.11
   N2-Acetyl-L-ornithine + 2-Oxoglutarate + 7.84355 prot_pool -> N-Acetyl-L-glutamate 5-semialdehyde + L-Glutamate  (cytosol)
   Genes: argD [b3359]

86. Acetylornithine transaminase (reversible), EC 2.6.1.11
   N-Acetyl-L-glutamate 5-semialdehyde + L-Glutamate + 8.20341 prot_pool -> N2-Acetyl-L-ornithine + 2-Oxoglutarate  (cytosol)
   Genes: gabT [b2662]

87. Acetylornithine transaminase, EC 2.6.1.11
   N2-Acetyl-L-ornithine + 2-Oxoglutarate + 8.20341 prot_pool -> N-Acetyl-L-glutamate 5-semialdehyde + L-Glutamate  (cytosol)
   Genes: gabT [b2662]

88. Acetylornithine transaminase (reversible), EC 2.6.1.11
   N-Acetyl-L-glutamate 5-semialdehyde + L-Glutamate + 8.01595 prot_pool -> N2-Acetyl-L-ornithine + 2-Oxoglutarate  (cytosol)
   Genes: puuE [b1302]

89. Acetylornithine transaminase, EC 2.6.1.11
   N2-Acetyl-L-ornithine + 2-Oxoglutarate + 8.01595 prot_pool -> N-Acetyl-L-glutamate 5-semialdehyde + L-Glutamate  (cytosol)
   Genes: puuE [b1302]

90. L-alanine transaminase (reversible), EC 2.6.1.2
   L-Glutamate + Pyruvate + 0.0943954 prot_pool -> 2-Oxoglutarate + L-Alanine  (cytosol)
   Genes: alaC [b2379]

91. 4-aminobutyrate transaminase, EC 2.6.1.19
   4-Aminobutanoate + 2-Oxoglutarate + 0.262125 prot_pool -> L-Glutamate + Succinic semialdehyde  (cytosol)
   Genes: puuE [b1302]

92. Aspartate transaminase (reversible), EC 2.6.1.1
   L-Glutamate + Oxaloacetate + 0.0180651 prot_pool -> 2-Oxoglutarate + L-Aspartate  (cytosol)
   Genes: aspC [b0928]

93. L-alanine transaminase, EC 2.6.1.2
   2-Oxoglutarate + L-Alanine + 0.0743742 prot_pool -> L-Glutamate + Pyruvate  (cytosol)
   Genes: alaA [b2290]

94. Aspartate transaminase (reversible), EC 2.6.1.1
   L-Glutamate + Oxaloacetate + 0.0100782 prot_pool -> 2-Oxoglutarate + L-Aspartate  (cytosol)
   Genes: tyrB [b4054]

95. L-alanine transaminase, EC 2.6.1.2
   2-Oxoglutarate + L-Alanine + 0.0755163 prot_pool -> L-Glutamate + Pyruvate  (cytosol)
   Genes: alaC [b2379]

96. Glutamate Decarboxylase, EC 4.1.1.15
   L-Glutamate + H+ + 0.246958 prot_pool -> 4-Aminobutanoate + CO2  (cytosol)
   Genes: gadA [b3517]

97. Glutamate Decarboxylase, EC 4.1.1.15
   L-Glutamate + H+ + 0.588732 prot_pool -> 4-Aminobutanoate + CO2  (cytosol)
   Genes: gadB [b1493]

98. Glutamate dehydrogenase (NADP), EC 1.4.1.13, 1.4.1.3, 1.4.1.4
   L-Glutamate + H2O + Nicotinamide adenine dinucleotide phosphate + 1.7118 prot_pool -> 2-Oxoglutarate + H+ + Nicotinamide adenine dinucleotide phosphate - reduced + Ammonium  (cytosol)
   Genes: gdhA [b1761]

99. Aspartate transaminase, EC 2.6.1.1
   2-Oxoglutarate + L-Aspartate + 0.0467321 prot_pool -> L-Glutamate + Oxaloacetate  (cytosol)
   Genes: aspC [b0928]

100. Glutamate dehydrogenase (NADP), EC 1.4.1.13, 1.4.1.3, 1.4.1.4
   L-Glutamate + H2O + Nicotinamide adenine dinucleotide phosphate + 0.424177 prot_pool -> 2-Oxoglutarate + H+ + Nicotinamide adenine dinucleotide phosphate - reduced + Ammonium  (cytosol)
   Genes: gltD [b3213] and gltB [b3212]

101. Aspartate transaminase, EC 2.6.1.1
   2-Oxoglutarate + L-Aspartate + 0.0100782 prot_pool -> L-Glutamate + Oxaloacetate  (cytosol)
   Genes: tyrB [b4054]

102. Leucine transaminase (irreversible), EC 2.6.1.42, 2.6.1.6, 2.6.1.67
   4-Methyl-2-oxopentanoate + L-Glutamate + 0.121417 prot_pool -> 2-Oxoglutarate + L-Leucine  (cytosol)
   Genes: ilvE [b3770]

103. Glutamate dehydrogenase (NADP) (reversible), EC 1.4.1.13, 1.4.1.3, 1.4.1.4
   2-Oxoglutarate + H+ + Nicotinamide adenine dinucleotide phosphate - reduced + Ammonium + 1.7118 prot_pool -> L-Glutamate + H2O + Nicotinamide adenine dinucleotide phosphate  (cytosol)
   Genes: gdhA [b1761]

104. Leucine transaminase (irreversible), EC 2.6.1.42, 2.6.1.6, 2.6.1.67
   4-Methyl-2-oxopentanoate + L-Glutamate + 0.0100782 prot_pool -> 2-Oxoglutarate + L-Leucine  (cytosol)
   Genes: tyrB [b4054]

105. Glutamate dehydrogenase (NADP) (reversible), EC 1.4.1.13, 1.4.1.3, 1.4.1.4
   2-Oxoglutarate + H+ + Nicotinamide adenine dinucleotide phosphate - reduced + Ammonium + 0.0236399 prot_pool -> L-Glutamate + H2O + Nicotinamide adenine dinucleotide phosphate  (cytosol)
   Genes: gltD [b3213] and gltB [b3212]

106. Phenylalanine transaminase (reversible), EC 2.6.1.57, 2.6.1.5, 2.6.1.9, 2.6.1.1
   L-Glutamate + Phenylpyruvate + 0.0100782 prot_pool -> 2-Oxoglutarate + L-Phenylalanine  (cytosol)
   Genes: tyrB [b4054]

107. Phenylalanine transaminase, EC 2.6.1.57, 2.6.1.5, 2.6.1.9, 2.6.1.1
   2-Oxoglutarate + L-Phenylalanine + 0.0100782 prot_pool -> L-Glutamate + Phenylpyruvate  (cytosol)
   Genes: tyrB [b4054]

108. Phenylalanine transaminase (reversible), EC 2.6.1.57, 2.6.1.5, 2.6.1.9, 2.6.1.1
   L-Glutamate + Phenylpyruvate + 0.0180651 prot_pool -> 2-Oxoglutarate + L-Phenylalanine  (cytosol)
   Genes: aspC [b0928]

109. Phenylalanine transaminase, EC 2.6.1.57, 2.6.1.5, 2.6.1.9, 2.6.1.1
   2-Oxoglutarate + L-Phenylalanine + 0.0100863 prot_pool -> L-Glutamate + Phenylpyruvate  (cytosol)
   Genes: aspC [b0928]

110. Phenylalanine transaminase (reversible), EC 2.6.1.57, 2.6.1.5, 2.6.1.9, 2.6.1.1
   L-Glutamate + Phenylpyruvate + 0.121417 prot_pool -> 2-Oxoglutarate + L-Phenylalanine  (cytosol)
   Genes: ilvE [b3770]

111. Phenylalanine transaminase, EC 2.6.1.57, 2.6.1.5, 2.6.1.9, 2.6.1.1
   2-Oxoglutarate + L-Phenylalanine + 0.121417 prot_pool -> L-Glutamate + Phenylpyruvate  (cytosol)
   Genes: ilvE [b3770]

112. Succinyldiaminopimelate transaminase (reversible), EC 2.6.1.17
   L-Glutamate + N-Succinyl-2-L-amino-6-oxoheptanedioate + 1.66899 prot_pool -> 2-Oxoglutarate + N-Succinyl-LL-2,6-diaminoheptanedioate  (cytosol)
   Genes: argD [b3359]

113. Succinyldiaminopimelate transaminase, EC 2.6.1.17
   2-Oxoglutarate + N-Succinyl-LL-2,6-diaminoheptanedioate + 1.66899 prot_pool -> L-Glutamate + N-Succinyl-2-L-amino-6-oxoheptanedioate  (cytosol)
   Genes: argD [b3359]

114. Succinyldiaminopimelate transaminase (reversible), EC 2.6.1.17
   L-Glutamate + N-Succinyl-2-L-amino-6-oxoheptanedioate + 1.70568 prot_pool -> 2-Oxoglutarate + N-Succinyl-LL-2,6-diaminoheptanedioate  (cytosol)
   Genes: puuE [b1302]

115. Succinyldiaminopimelate transaminase, EC 2.6.1.17
   2-Oxoglutarate + N-Succinyl-LL-2,6-diaminoheptanedioate + 1.70568 prot_pool -> L-Glutamate + N-Succinyl-2-L-amino-6-oxoheptanedioate  (cytosol)
   Genes: puuE [b1302]

116. Succinyldiaminopimelate transaminase (reversible), EC 2.6.1.17
   L-Glutamate + N-Succinyl-2-L-amino-6-oxoheptanedioate + 1.6651 prot_pool -> 2-Oxoglutarate + N-Succinyl-LL-2,6-diaminoheptanedioate  (cytosol)
   Genes: astC [b1748]

117. Succinyldiaminopimelate transaminase, EC 2.6.1.17
   2-Oxoglutarate + N-Succinyl-LL-2,6-diaminoheptanedioate + 1.6651 prot_pool -> L-Glutamate + N-Succinyl-2-L-amino-6-oxoheptanedioate  (cytosol)
   Genes: astC [b1748]

118. Succinyldiaminopimelate transaminase (reversible), EC 2.6.1.17
   L-Glutamate + N-Succinyl-2-L-amino-6-oxoheptanedioate + 1.74557 prot_pool -> 2-Oxoglutarate + N-Succinyl-LL-2,6-diaminoheptanedioate  (cytosol)
   Genes: gabT [b2662]

119. Succinyldiaminopimelate transaminase, EC 2.6.1.17
   2-Oxoglutarate + N-Succinyl-LL-2,6-diaminoheptanedioate + 1.74557 prot_pool -> L-Glutamate + N-Succinyl-2-L-amino-6-oxoheptanedioate  (cytosol)
   Genes: gabT [b2662]

120. Succinyldiaminopimelate transaminase (reversible), EC 2.6.1.17
   L-Glutamate + N-Succinyl-2-L-amino-6-oxoheptanedioate + 1.51707 prot_pool -> 2-Oxoglutarate + N-Succinyl-LL-2,6-diaminoheptanedioate  (cytosol)
   Genes: serC [b0907]

121. Succinyldiaminopimelate transaminase, EC 2.6.1.17
   2-Oxoglutarate + N-Succinyl-LL-2,6-diaminoheptanedioate + 1.51707 prot_pool -> L-Glutamate + N-Succinyl-2-L-amino-6-oxoheptanedioate  (cytosol)
   Genes: serC [b0907]

122. Tyrosine transaminase (reversible), EC 2.6.1.57, 2.6.1.5, 2.6.1.9, 2.6.1.1
   3-(4-Hydroxyphenyl)pyruvate + L-Glutamate + 0.0100782 prot_pool -> 2-Oxoglutarate + L-Tyrosine  (cytosol)
   Genes: tyrB [b4054]

123. Tyrosine transaminase, EC 2.6.1.57, 2.6.1.5, 2.6.1.9, 2.6.1.1
   2-Oxoglutarate + L-Tyrosine + 0.0100782 prot_pool -> 3-(4-Hydroxyphenyl)pyruvate + L-Glutamate  (cytosol)
   Genes: tyrB [b4054]

124. Tyrosine transaminase (reversible), EC 2.6.1.57, 2.6.1.5, 2.6.1.9, 2.6.1.1
   3-(4-Hydroxyphenyl)pyruvate + L-Glutamate + 0.0180651 prot_pool -> 2-Oxoglutarate + L-Tyrosine  (cytosol)
   Genes: aspC [b0928]

125. Tyrosine transaminase, EC 2.6.1.57, 2.6.1.5, 2.6.1.9, 2.6.1.1
   2-Oxoglutarate + L-Tyrosine + 0.0242072 prot_pool -> 3-(4-Hydroxyphenyl)pyruvate + L-Glutamate  (cytosol)
   Genes: aspC [b0928]

126. Tyrosine transaminase (reversible), EC 2.6.1.57, 2.6.1.5, 2.6.1.9, 2.6.1.1
   3-(4-Hydroxyphenyl)pyruvate + L-Glutamate + 0.121417 prot_pool -> 2-Oxoglutarate + L-Tyrosine  (cytosol)
   Genes: ilvE [b3770]

127. Tyrosine transaminase, EC 2.6.1.57, 2.6.1.5, 2.6.1.9, 2.6.1.1
   2-Oxoglutarate + L-Tyrosine + 0.121417 prot_pool -> 3-(4-Hydroxyphenyl)pyruvate + L-Glutamate  (cytosol)
   Genes: ilvE [b3770]

128. Pyruvate formate lyase, EC 2.3.1.54
   Coenzyme A + Pyruvate + 2.46443 prot_pool -> Acetyl-CoA + Formate  (cytosol)
   Genes: pflA [b0902] and pflB [b0903]

129. Acetyl-CoA:acetoacetyl-CoA transferase, EC 2.8.3.9, 2.8.3.8
   Acetoacetate + Acetyl-CoA + 0.048912 prot_pool -> Acetoacetyl-CoA + Acetate  (cytosol)
   Genes: atoA [b2222] and atoD [b2221]

130. Acetyl-CoA C-acetyltransferase (reversible), EC 2.3.1.9
   Acetoacetyl-CoA + Coenzyme A + 0.050834 prot_pool -> 2 Acetyl-CoA  (cytosol)
   Genes: atoB [b2224]

131. Acetyl-CoA:acetoacetyl-CoA transferase, EC 2.8.3.9, 2.8.3.8
   Acetoacetate + Acetyl-CoA + 0.0605661 prot_pool -> Acetoacetyl-CoA + Acetate  (cytosol)
   Genes: ydiF [b1694]

132. Acetyl-CoA C-acetyltransferase (reversible), EC 2.3.1.9
   Acetoacetyl-CoA + Coenzyme A + 2.58506e-06 prot_pool -> 2 Acetyl-CoA  (cytosol)
   Genes: fadI [b2342]

133. Acetyl-CoA C-acetyltransferase, EC 2.3.1.9
   2 Acetyl-CoA + 1.72444 prot_pool -> Acetoacetyl-CoA + Coenzyme A  (cytosol)
   Genes: atoB [b2224]

134. Acetyl-CoA C-acetyltransferase (reversible), EC 2.3.1.9
   Acetoacetyl-CoA + Coenzyme A + 0.631339 prot_pool -> 2 Acetyl-CoA  (cytosol)
   Genes: fadA [b3845]

135. Acetyl-CoA C-acetyltransferase, EC 2.3.1.9
   2 Acetyl-CoA + 12.3098 prot_pool -> Acetoacetyl-CoA + Coenzyme A  (cytosol)
   Genes: fadI [b2342]

136. 3-hydroxyacyl-CoA dehydrogenase (acetoacetyl-CoA), EC 1.1.1.35
   Acetoacetyl-CoA + H+ + Nicotinamide adenine dinucleotide - reduced + 0.0578781 prot_pool -> (S)-3-Hydroxybutanoyl-CoA + Nicotinamide adenine dinucleotide  (cytosol)
   Genes: fadB [b3846]

137. 3-hydroxyacyl-CoA dehydratase (3-hydroxybutanoyl-CoA), EC 4.2.1.150, 4.2.1.17, 4.2.1.55
   (S)-3-Hydroxybutanoyl-CoA + 0.00314328 prot_pool -> Crotonoyl-CoA + H2O  (cytosol)
   Genes: fadJ [b2341]

138. 3-hydroxyacyl-CoA dehydratase (3-hydroxybutanoyl-CoA) (reversible), EC 4.2.1.150, 4.2.1.17, 4.2.1.55
   Crotonoyl-CoA + H2O + 1.12678 prot_pool -> (S)-3-Hydroxybutanoyl-CoA  (cytosol)
   Genes: fadJ [b2341]

139. 3-hydroxyacyl-CoA dehydratase (3-hydroxybutanoyl-CoA), EC 4.2.1.150, 4.2.1.17, 4.2.1.55
   (S)-3-Hydroxybutanoyl-CoA + 0.00324614 prot_pool -> Crotonoyl-CoA + H2O  (cytosol)
   Genes: fadB [b3846]

140. 3-hydroxyacyl-CoA dehydratase (3-hydroxybutanoyl-CoA) (reversible), EC 4.2.1.150, 4.2.1.17, 4.2.1.55
   Crotonoyl-CoA + H2O + 1.16365 prot_pool -> (S)-3-Hydroxybutanoyl-CoA  (cytosol)
   Genes: fadB [b3846]

141. 3-hydroxyacyl-CoA dehydrogenase (acetoacetyl-CoA) (reversible), EC 1.1.1.35
   (S)-3-Hydroxybutanoyl-CoA + Nicotinamide adenine dinucleotide + 1.47396 prot_pool -> Acetoacetyl-CoA + H+ + Nicotinamide adenine dinucleotide - reduced  (cytosol)
   Genes: fadB [b3846]

142. 3-hydroxyacyl-CoA dehydrogenase (acetoacetyl-CoA), EC 1.1.1.35
   Acetoacetyl-CoA + H+ + Nicotinamide adenine dinucleotide - reduced + 0.000470525 prot_pool -> (S)-3-Hydroxybutanoyl-CoA + Nicotinamide adenine dinucleotide  (cytosol)
   Genes: fadJ [b2341]

143. 3-hydroxyacyl-CoA dehydrogenase (acetoacetyl-CoA) (reversible), EC 1.1.1.35
   (S)-3-Hydroxybutanoyl-CoA + Nicotinamide adenine dinucleotide + 1.42726 prot_pool -> Acetoacetyl-CoA + H+ + Nicotinamide adenine dinucleotide - reduced  (cytosol)
   Genes: fadJ [b2341]

144. Acetyl-CoA C-acetyltransferase, EC 2.3.1.9
   2 Acetyl-CoA + 0.631339 prot_pool -> Acetoacetyl-CoA + Coenzyme A  (cytosol)
   Genes: fadA [b3845]

145. Acetyl-CoA C-acyltransferase (butanoyl-CoA) (r), EC 2.3.1.9, 2.3.1.16
   Acetyl-CoA + Butanoyl-CoA + 6.15489 prot_pool -> 3-Oxohexanoyl-CoA + Coenzyme A  (cytosol)
   Genes: fadI [b2342]

146. Acetyl-CoA C-acyltransferase (butanoyl-CoA) (r) (reversible), EC 2.3.1.9, 2.3.1.16
   3-Oxohexanoyl-CoA + Coenzyme A + 0.00433375 prot_pool -> Acetyl-CoA + Butanoyl-CoA  (cytosol)
   Genes: fadI [b2342]

147. Acetyl-CoA C-acyltransferase (butanoyl-CoA) (r), EC 2.3.1.9, 2.3.1.16
   Acetyl-CoA + Butanoyl-CoA + 0.631339 prot_pool -> 3-Oxohexanoyl-CoA + Coenzyme A  (cytosol)
   Genes: fadA [b3845]

148. Acetyl-CoA C-acyltransferase (butanoyl-CoA) (r) (reversible), EC 2.3.1.9, 2.3.1.16
   3-Oxohexanoyl-CoA + Coenzyme A + 0.631339 prot_pool -> Acetyl-CoA + Butanoyl-CoA  (cytosol)
   Genes: fadA [b3845]

149. Acetyl-CoA C-acyltransferase (hexanoyl-CoA) (r), EC 2.3.1.9
   Acetyl-CoA + Hexanoyl-CoA (n-C6:0CoA) + 6.15489 prot_pool -> 3-Oxooctanoyl-CoA + Coenzyme A  (cytosol)
   Genes: fadI [b2342]

150. Acetyl-CoA C-acyltransferase (hexanoyl-CoA) (r) (reversible), EC 2.3.1.9
   3-Oxooctanoyl-CoA + Coenzyme A + 0.00433375 prot_pool -> Acetyl-CoA + Hexanoyl-CoA (n-C6:0CoA)  (cytosol)
   Genes: fadI [b2342]

151. Acetyl-CoA C-acyltransferase (hexanoyl-CoA) (r), EC 2.3.1.9
   Acetyl-CoA + Hexanoyl-CoA (n-C6:0CoA) + 0.631339 prot_pool -> 3-Oxooctanoyl-CoA + Coenzyme A  (cytosol)
   Genes: fadA [b3845]

152. Acetyl-CoA C-acyltransferase (hexanoyl-CoA) (r) (reversible), EC 2.3.1.9
   3-Oxooctanoyl-CoA + Coenzyme A + 0.631339 prot_pool -> Acetyl-CoA + Hexanoyl-CoA (n-C6:0CoA)  (cytosol)
   Genes: fadA [b3845]

153. Acetyl-CoA C-acyltransferase (octanoyl-CoA) (r), EC 2.3.1.9, 2.3.1.16
   Acetyl-CoA + Octanoyl-CoA (n-C8:0CoA) + 6.15489 prot_pool -> 3-Oxodecanoyl-CoA + Coenzyme A  (cytosol)
   Genes: fadI [b2342]

154. Acetyl-CoA C-acyltransferase (octanoyl-CoA) (r) (reversible), EC 2.3.1.9, 2.3.1.16
   3-Oxodecanoyl-CoA + Coenzyme A + 0.00433375 prot_pool -> Acetyl-CoA + Octanoyl-CoA (n-C8:0CoA)  (cytosol)
   Genes: fadI [b2342]

155. Acetyl-CoA C-acyltransferase (octanoyl-CoA) (r), EC 2.3.1.9, 2.3.1.16
   Acetyl-CoA + Octanoyl-CoA (n-C8:0CoA) + 0.631339 prot_pool -> 3-Oxodecanoyl-CoA + Coenzyme A  (cytosol)
   Genes: fadA [b3845]

156. Acetyl-CoA C-acyltransferase (octanoyl-CoA) (r) (reversible), EC 2.3.1.9, 2.3.1.16
   3-Oxodecanoyl-CoA + Coenzyme A + 0.631339 prot_pool -> Acetyl-CoA + Octanoyl-CoA (n-C8:0CoA)  (cytosol)
   Genes: fadA [b3845]

157. Acetyl-CoA C-acyltransferase (decanoyl-CoA) (r), EC 2.3.1.9
   Acetyl-CoA + Decanoyl-CoA (n-C10:0CoA) + 0.631339 prot_pool -> 3-Oxododecanoyl-CoA + Coenzyme A  (cytosol)
   Genes: fadA [b3845]